One subsystem of 1307442.5 (emmamglass/PATHGENN), a genome-scale metabolic model of Fusobacterium hwasookii ChDC F174: 3 reactions and 4 genes.
The model file names no subsystems; reactions are grouped by the subsystem or pathway that their identifiers have in BiGG, VMH, KEGG or MetaCyc, so a group may be only a fragment of its pathway.
Gene identifiers with a prefix, such as fhw:RN87_03070, appear to be sequence matches in KEGG and can belong to other species.

- R-S-Cysteinylglycine + H2O <-> Glycine + R-S-Alanine in the cytosol. Cytosol Aminopeptidase (EC 3.4.11.1, 3.4.11.2, 3.4.11.23), encoded by fhw:RN87_03070 or fhw:RN87_09705 or fhw:RN87_00545.
- Cys-Gly + H2O <-> L-Cysteine + Glycine in the cytosol. L-cysteinylglycine dipeptidase (EC 3.4.11.1, 3.4.11.2, 3.4.11.23), encoded by fhw:RN87_03070 or fhw:RN87_09705 or fhw:RN87_00545.
- Oxidized glutathione + NADPH + H+ <-> NADP + 2 GSH in the cytosol. Glutathione Reductase (Nadph) (EC 1.6.4.2, 1.8.1.7), encoded by llm:llmg_2331.

Subsystem: Glutathione metabolism